One subsystem of Neotibicen_iNA533 (na423/Hemipteran.models), a genome-scale metabolic model of an organism or community that the file does not name: 14 reactions.
The model file names no subsystems; reactions are grouped by the subsystem or pathway that their identifiers have in BiGG, VMH, KEGG or MetaCyc, so a group may be only a fragment of its pathway.

Boundary reactions, extracellular, leaves the system: Formate; Glycolaldehyde; Methanol; Acetate; CO2.

Boundary reactions, extracellular, both ways: H+; O2; H2O; Fe2+; Phosphate; Sulfate; Ammonium; Co2+; Glycine.

Subsystem: Exchange/demand reaction